AGORA2 Lactobacillus reuteri I49: Plant polysaccharide degradation
Organism: Lactobacillus reuteri I49
4 reactions and 2 genes.
Reactions are grouped by the subsystem they have in other AGORA2 strains.

reaction | equation | compartment | EC | gene rule | PMID
GALS3: a-galactosidase (melibiose) | H2O + Melibiose => D-Galactose + D-glucose | cytoplasm | 3.2.1.22 | Lactobacillus_reuteri_I49__.RAST.CDS.550 | -
STYSGH: a-galactosidase (stachyose) | H2O + Stachyose <=> D-Galactose + Raffinose | cytoplasm | 3.2.1.22 | Lactobacillus_reuteri_I49__.RAST.CDS.550 | -
RAFGH: Raffinose galactohydrolase | H2O + Raffinose => D-Galactose + Sucrose | cytoplasm | 3.2.1.22 | Lactobacillus_reuteri_I49__.RAST.CDS.550 | -
SUCR: sucrose hydrolyzing enzyme | H2O + Sucrose => D-Fructose + D-glucose | cytoplasm | 3.2.1.26 | Lactobacillus_reuteri_I49__.RAST.CDS.1702 | -